0 (AndySomogyi/sbmlsolver): genome-scale metabolic model of an organism or community that the file does not name
File 0.sbml in the GitHub repository AndySomogyi/sbmlsolver.

The model has 170 reactions, 100 metabolites and 0 genes. Metabolites by compartment: default_compartment 100.

Subsystems (reactions, genes):
- Reactions with no subsystem: 170, 0